Murein Recycling in an organism or community that the file does not name
Subsystem of bin55.fa_assembly.RAST.mdl (vicru93/Community-scale-metabolic-modelling-in-AD), a genome-scale metabolic model of an organism or community that the file does not name. It holds 6 reactions and 12 genes.
The model file names no subsystems; reactions are grouped by the subsystem or pathway that their identifiers have in BiGG, VMH, KEGG or MetaCyc, so a group may be only a fragment of its pathway.

1. murein D,D-endopeptidase (murein4px4p) (periplasm)
   H2O + two disacharide linked murein units, tetrapeptide corsslinked tetrapeptide (A2pm->D-ala) (middle of chain) <-> two linked disacharide tetrapeptide murein units (uncrosslinked, middle of chain)  (cytosol)
   Genes: bin55.fa_assembly.RAST.CDS.1197 and bin55.fa_assembly.RAST.CDS.125 and bin55.fa_assembly.RAST.CDS.125_mRNA and bin55.fa_assembly.RAST.CDS.1197_mRNA
   MetaNetX MNXR101434

2. N-Acetyl-D-glucosamine(anhydrous)N-Acetylmuramyl-tripeptide amidase
   H2O + N-Acetyl-D-glucosamine(anhydrous)N-Acetylmuramyl-tripeptide <-> L-alanine-D-glutamate-meso-2,6-diaminoheptanedioate + N-Acetyl-D-glucosamine(anhydrous)N-Acetylmuramic acid  (cytosol)
   Genes: bin55.fa_assembly.RAST.CDS.962 and bin55.fa_assembly.RAST.CDS.2090_mRNA and bin55.fa_assembly.RAST.CDS.910_mRNA and bin55.fa_assembly.RAST.CDS.962_mRNA and bin55.fa_assembly.RAST.CDS.778_mRNA and bin55.fa_assembly.RAST.CDS.910 and bin55.fa_assembly.RAST.CDS.778 and bin55.fa_assembly.RAST.CDS.2090
   MetaNetX MNXR95543

3. anhydrous-N-Acetylmuramyl-tripeptide amidase
   H2O + 1,6-anhydrous-N-Acetylmuramyl-tripeptide <-> L-alanine-D-glutamate-meso-2,6-diaminoheptanedioate + 1,6-anhydrous-N-Acetylmuramate  (cytosol)
   Genes: bin55.fa_assembly.RAST.CDS.962 and bin55.fa_assembly.RAST.CDS.2090_mRNA and bin55.fa_assembly.RAST.CDS.910_mRNA and bin55.fa_assembly.RAST.CDS.962_mRNA and bin55.fa_assembly.RAST.CDS.778_mRNA and bin55.fa_assembly.RAST.CDS.910 and bin55.fa_assembly.RAST.CDS.778 and bin55.fa_assembly.RAST.CDS.2090
   MetaNetX MNXR95792

4. anhydrous-N-Acetylmuramyl-tetrapeptide amidase
   H2O + 1,6-anhydrous-N-Acetylmuramyl-tetrapeptide <-> L-alanine-D-glutamate-meso-2,6-diaminoheptanedioate-D-alanine + 1,6-anhydrous-N-Acetylmuramate  (cytosol)
   Genes: bin55.fa_assembly.RAST.CDS.962 and bin55.fa_assembly.RAST.CDS.2090_mRNA and bin55.fa_assembly.RAST.CDS.910_mRNA and bin55.fa_assembly.RAST.CDS.962_mRNA and bin55.fa_assembly.RAST.CDS.778_mRNA and bin55.fa_assembly.RAST.CDS.910 and bin55.fa_assembly.RAST.CDS.778 and bin55.fa_assembly.RAST.CDS.2090
   MetaNetX MNXR95793

5. N-Acetyl-D-glucosamine(anhydrous)N-Acetylmuramyl-tetrapeptide amidase
   H2O + N-Acetyl-D-glucosamine(anhydrous)N-Acetylmuramyl-tetrapeptide <-> L-alanine-D-glutamate-meso-2,6-diaminoheptanedioate-D-alanine + N-Acetyl-D-glucosamine(anhydrous)N-Acetylmuramic acid  (cytosol)
   Genes: bin55.fa_assembly.RAST.CDS.962 and bin55.fa_assembly.RAST.CDS.2090_mRNA and bin55.fa_assembly.RAST.CDS.910_mRNA and bin55.fa_assembly.RAST.CDS.962_mRNA and bin55.fa_assembly.RAST.CDS.778_mRNA and bin55.fa_assembly.RAST.CDS.910 and bin55.fa_assembly.RAST.CDS.778 and bin55.fa_assembly.RAST.CDS.2090
   MetaNetX MNXR95546

6. murein D,D-endopeptidase (murein4px4px4p) (periplasm)
   H2O + three disacharide linked murein units (tetrapeptide crosslinked tetrapeptide (A2pm->D-ala) & tetrapeptide corsslinked tetrapeptide (A2pm->D-ala)) (middle of chain) <-> three disacharide linked murein units (tetrapeptide crosslinked tetrapeptide (A2pm->D-ala), one uncrosslinked tetrapaptide) (middle of chain)  (cytosol)
   Genes: bin55.fa_assembly.RAST.CDS.1197 and bin55.fa_assembly.RAST.CDS.125 and bin55.fa_assembly.RAST.CDS.125_mRNA and bin55.fa_assembly.RAST.CDS.1197_mRNA
   MetaNetX MNXR101437

Genes: bin55.fa_assembly.RAST.CDS.1197, bin55.fa_assembly.RAST.CDS.125, bin55.fa_assembly.RAST.CDS.125_mRNA, bin55.fa_assembly.RAST.CDS.1197_mRNA, bin55.fa_assembly.RAST.CDS.962, bin55.fa_assembly.RAST.CDS.2090_mRNA, bin55.fa_assembly.RAST.CDS.910_mRNA, bin55.fa_assembly.RAST.CDS.962_mRNA, bin55.fa_assembly.RAST.CDS.778_mRNA, bin55.fa_assembly.RAST.CDS.910, bin55.fa_assembly.RAST.CDS.778, bin55.fa_assembly.RAST.CDS.2090